One subsystem of Betaproteobacteria_bacterium (AuReMe/HoloInteract), a genome-scale metabolic model of Betaproteobacteria bacterium: 6 reactions and 7 genes.

reaction | equation | compartment | EC | gene rule | PMID
acyl-ACP--UDP-N-acetylglucosamine O-acyltransferase | UDP-N-acetyl-α-D-glucosamine + a (3R)-3-hydroxydecanoyl-[acp] -> UDP-3-O-[(3R)-3-hydroxydecanoyl]-N-acetyl-α-D-glucosamine + a soluble [acyl-carrier protein] | cytosol | - | IPN24_14905 | -
UDP-3-O-acyl-N-acetylglucosamine deacetylase | UDP-3-O-[(3R)-3-hydroxydecanoyl]-N-acetyl-α-D-glucosamine + H2O -> UDP-3-O-[(3R)-3-hydroxydecanoyl]-α-D-glucosamine + acetate | cytosol | - | IPN24_16295 | -
UDP-3-O-(3-hydroxymyristoyl)glucosamine N-acyltransferase | a (3R)-3-hydroxydodecanoyl-[acp] + UDP-3-O-[(3R)-3-hydroxydecanoyl]-α-D-glucosamine -> UDP-2-N-[(3R)-3-hydroxydodecanoyl]-3-O-[(3R)-3-hydroxydecanoyl]-α-D-glucosamine + a soluble [acyl-carrier protein] + H+ | cytosol | - | IPN24_14915 | -
lipid-A-disaccharide synthase | lipid X (P. putida) + UDP-2-N-[(3R)-3-hydroxydodecanoyl]-3-O-[(3R)-3-hydroxydecanoyl]-α-D-glucosamine -> lipid A disaccharide (P. putida) + UDP + H+ | cytosol | - | IPN24_14900 | -
tetraacyldisaccharide 4'-kinase | lipid A disaccharide (P. putida) + ATP -> lipid IVA (P. putida) + ADP + H+ | cytosol | - | IPN24_05710 | -
UDP-2,3-diacylglucosamine diphosphatase | UDP-2-N-[(3R)-3-hydroxydodecanoyl]-3-O-[(3R)-3-hydroxydecanoyl]-α-D-glucosamine + H2O -> lipid X (P. putida) + UMP + 2 H+ | cytosol | - | (IPN24_17220) or (IPN24_09080) | -

Genes: IPN24_05710, IPN24_14900, IPN24_17220, IPN24_09080, IPN24_14915, IPN24_16295, IPN24_14905

Subsystem: lipid IVA biosynthesis (P. putida)